Cardiolipin Biosynthesis CL(18:0/22:5(4Z,7Z,10Z,13Z,16Z)/20:2(11Z,14Z)/20:4(5Z,8Z,11Z,14Z)) (SMP0651284)

Organism: Rattus norvegicus
Category: Metabolite Pathway / Metabolic

Summary
Cardiolipin (CL) is an important component of the inner mitochondrial membrane where it constitutes about 20% of the total lipid composition. It is essential for the optimal function of numerous enzymes that are involved in mitochondrial energy metabolism (Wikipedia). Cardiolipin biosynthesis occurs mainly in the mitochondria, but there also exists an alternative synthesis route for CDP-diacylglycerol that takes place in the endoplasmic reticulum. This second route may supplement this pathway. All membrane-localized enzymes are coloured dark green in the image. First, dihydroxyacetone phosphate (or glycerone phosphate) from glycolysis is used by the cytosolic enzyme glycerol-3-phosphate dehydrogenase [NAD(+)] to synthesize sn-glycerol 3-phosphate. Second, the mitochondrial outer membrane enzyme glycerol-3-phosphate acyltransferase esterifies an acyl-group to the sn-1 position of sn-glycerol 3-phosphate to form 1-acyl-sn-glycerol 3-phosphate (lysophosphatidic acid or LPA). Third, the enzyme 1-acyl-sn-glycerol-3-phosphate acyltransferase converts LPA into phosphatidic acid (PA or 1,2-diacyl-sn-glycerol 3-phosphate) by esterifying an acyl-group to the sn-2 position of the glycerol backbone. PA is then transferred to the inner mitochondrial membrane to continue cardiolipin synthesis. Fourth, magnesium-dependent phosphatidate cytidylyltransferase catalyzes the conversion of PA into CDP-diacylglycerol. Fifth, CDP-diacylglycerol--glycerol-3-phosphate 3-phosphatidyltransferase synthesizes phosphatidylglycerophosphate (PGP). Sixth, phosphatidylglycerophosphatase and protein-tyrosine phosphatase dephosphorylates PGP to form phosphatidylglycerol (PG). Last, cardiolipin synthase catalyzes the synthesis of cardiolipin by transferring a phosphatidyl group from a second CDP-diacylglycerol to PG. It requires a divalent metal cation cofactor.

References
PMID 15057822, PMID 22673903, PMID 15489334, PMID 15632090